EXC-STARCH-N27 in an organism or community that the file does not name
Subsystem of MJR8396C (wtscott31/megasphaera-mjr8396c-gem), a genome-scale metabolic model of an organism or community that the file does not name. It holds 8 reactions and 5 genes.

1. ATP phosphohydrolase (protein-secreting), EC 7.1.2.2
   H2O + ATP → Phosphate + H+ + ADP  (cytosol)
   Genes: KQ958176_1_13 or KQ958172_1_47 or KQ958205_1_9 or KQ958206_1_92
   KEGG R00086; MetaNetX MNXR96131

2. ATP phosphohydrolase (disaccharide-importing), EC 7.5.2.1
   H2O [cytosol] + ATP [cytosol] + Amylotriose [extracellular space] → Phosphate [cytosol] + H+ [cytosol] + ADP [cytosol] + Amylotriose [cytosol]
   Genes: KQ958205_1_9 or KQ958206_1_92
   MetaNetX MNXR101358

3. alpha-amylase, EC 3.2.1.1
   Starch ⇌ Dextrin  (cytosol)
   Genes: KQ958143_1_77

4. alpha or beta glcosidase (acting on maltotridecaose), EC 3.2.1.1
   Maltotridecaose-e0 + 6 H2O → D-Glucose + 6 Maltose  (extracellular space)
   Genes: KQ958143_1_77

5. Maltose-ABC transport, EC 3.6.3.18, 3.6.3.19, 3.A.1.1.-
   H2O [cytosol] + ATP [cytosol] + Maltose [extracellular space] → Phosphate [cytosol] + H+ [cytosol] + Maltose [cytosol] + ADP [cytosol]
   Genes: KQ958205_1_9 or KQ958206_1_92
   MetaNetX MNXR101362

6. alpha or beta glcosidase (acting on maltooctaose), EC 3.2.1.1
   3 H2O + Maltooctaose-e0 → 4 Maltose  (extracellular space)
   Genes: KQ958143_1_77

7. alpha or beta glcosidase (acting on maltohexose), EC 3.2.1.1
   2 H2O + Maltohexaose-e0 → 3 Maltose  (extracellular space)
   Genes: KQ958143_1_77

8. alpha or beta glcosidase (acting on maltoundecaose), EC 3.2.1.1
   5 H2O + Maltoundecaose-e0 → D-Glucose + 5 Maltose  (extracellular space)
   Genes: KQ958143_1_77